Glycolysis / Gluconeogenesis in an organism or community that the file does not name
Subsystem of NT5014 (franciscozorrilla/melanie_screen_GEMs), a genome-scale metabolic model of an organism or community that the file does not name. It holds 21 reactions and 21 genes.
The model file names no subsystems; reactions are grouped by the subsystem or pathway that their identifiers have in BiGG, VMH, KEGG or MetaCyc, so a group may be only a fragment of its pathway.

1. Alcohol dehydrogenase (ethanol, NADP), EC 1.1.1.1, 1.1.1.184, 1.1.1.2
   Ethanol + NADP+ <=> Acetaldehyde + H+ + NADPH  (cytosol)
   Genes: NZ_DS499579_1_349

2. Enolase, EC 4.2.1.11
   D-Glycerate 2-phosphate <=> H2O + Phosphoenolpyruvate  (cytosol)
   Genes: NZ_DS499580_1_156

3. Pyruvate kinase, EC 2.7.1.40
   ADP + H+ + Phosphoenolpyruvate => ATP + Pyruvate  (cytosol)
   Genes: NZ_DS499579_1_67 or NZ_DS499580_1_22

4. L-lactate dehydrogenase, EC 1.1.1.27
   L-Lactate + NAD+ <=> H+ + NADH + Pyruvate  (cytosol)

5. Pyruvate dehydrogenase, EC 2.3.1.12
   CoA + NAD+ + Pyruvate => Acetyl-CoA + CO2 + NADH  (cytosol)
   Genes: NZ_DS499579_1_276

6. Glucose 6 phosphate isomerase, EC 5.3.1.9
   Beta D glucose 6 phosphate <=> D-Fructose 6-phosphate  (cytosol)

7. Fructose 6-phosphate aldolase, EC 4.1.2
   D-Fructose 6-phosphate <=> Dihydroxyacetone + Glyceraldehyde 3-phosphate  (cytosol)

8. Fructose-bisphosphate aldolase, EC 4.1.2.13
   D-Fructose 1,6-bisphosphate <=> Dihydroxyacetone phosphate + Glyceraldehyde 3-phosphate  (cytosol)
   Genes: NZ_DS499580_1_169

9. Triose-phosphate isomerase, EC 5.3.1.1
   Dihydroxyacetone phosphate <=> Glyceraldehyde 3-phosphate  (cytosol)
   Genes: NZ_DS499577_1_529 or NZ_DS499579_1_545

10. Glyceraldehyde-3-phosphate dehydrogenase, EC 1.2.1.59
   Glyceraldehyde 3-phosphate + NAD+ + Phosphate <=> 3-Phospho-D-glyceroyl phosphate + H+ + NADH  (cytosol)
   Genes: NZ_DS499581_1_88

11. Phosphoglycerate kinase, EC 2.7.2.3
   3-Phospho-D-glycerate + ATP <=> 3-Phospho-D-glyceroyl phosphate + ADP  (cytosol)
   Genes: NZ_DS499577_1_529

12. Phosphofructokinase, EC 2.7.1.11
   ATP + D-Fructose 6-phosphate => ADP + D-Fructose 1,6-bisphosphate + H+  (cytosol)
   Genes: NZ_DS499580_1_197

13. Fructose-bisphosphatase, EC 3.1.3.11
   D-Fructose 1,6-bisphosphate + H2O => D-Fructose 6-phosphate + Phosphate  (cytosol)
   Genes: NZ_DS499580_1_331

14. Phosphofructokinase (ppi-dependent, EC 2.7.1.90
   D-Fructose 6-phosphate + Diphosphate => D-Fructose 1,6-bisphosphate + H+ + Phosphate  (cytosol)
   Genes: NZ_DS499577_1_284

15. Glucose-6-phosphate isomerase, EC 5.3.1.9
   D-Glucose 6-phosphate <=> D-Fructose 6-phosphate  (cytosol)
   Genes: NZ_DS499581_1_54

16. Glycine-cleavage complex, EC 1.8.1.4
   NAD+ + Dihydrolipolprotein => H+ + NADH + Lipoylprotein  (cytosol)
   Genes: NZ_DS499579_1_276

17. Hexokinase (D-glucose:ATP), EC 2.7.1.2
   ATP + D-Glucose => ADP + D-Glucose 6-phosphate + H+  (cytosol)
   Genes: NZ_DS499577_1_62 or NZ_DS499577_1_686

18. Phosphoglycerate mutase, EC 5.4.2.12
   D-Glycerate 2-phosphate <=> 3-Phospho-D-glycerate  (cytosol)
   Genes: NZ_DS499577_1_329 or NZ_DS499577_1_719 or NZ_DS499579_1_405

19. Glycogen phosphorylase
   Glycogen + Phosphate => D-Glucose 1-phosphate  (cytosol)
   Genes: NZ_DS499577_1_730 or NZ_DS499577_1_731

20. Glucose-1-phosphate adenylyltransferase, EC 2.7.7.27
   ATP + D-Glucose 1-phosphate + H+ => ADPglucose + Diphosphate  (cytosol)

21. Glycogen synthase (ADPGlc), EC 2.4.1.21
   ADPglucose => ADP + Glycogen + H+  (cytosol)
   Genes: NZ_DS499579_1_447